Generated by homology with MetaCyc database (JunGeng/Microbiota-D3): 5-aminoimidazole ribonucleotide biosynthesis I
Organism: Bilophila wadsworthia ATCC 49260
5 reactions and 5 genes.

1. phosphoribosylaminemdashglycine ligase;phosphoribosylglycinamidine synthetase;phosphoribosylglycinamide ligase, EC 6.3.4.13
   5-phospho-beta-D-ribosylamine + ATP + glycine → N1-(5-phospho-beta-D-ribosyl)glycinamide + ADP + H+ + phosphate  (system)
   Genes: WP_005028100.1

2. phosphoribosylglycinamide formyltransferase, EC 2.1.2.2
   N1-(5-phospho-beta-D-ribosyl)glycinamide + FORMYL-THF-GLU-N ⇌ N2-formyl-N1-(5-phospho-beta-D-ribosyl)glycinamide + H+ + H4PteGlun  (system)
   Genes: WP_029436232.1

3. phosphoribosylformylglycinamidine synthase;phosphoribosylformylglycinamide synthetase;phosphoribosylformylglycinamidine synthetase, EC 6.3.5.3
   N2-formyl-N1-(5-phospho-beta-D-ribosyl)glycinamide + ATP + L-glutamine + H2O → 2-(formamido)-N1-(5-phospho-beta-D-ribosyl)acetamidine + ADP + L-glutamate + H+ + phosphate  (system)
   Genes: WP_005026795.1

4. phosphoribosylformylglycinamidine cyclo-ligase;phosphoribosylformylglycinamide cyclo-ligase;phosphoribosylaminoimidazole synthetase, EC 6.3.3.1
   2-(formamido)-N1-(5-phospho-beta-D-ribosyl)acetamidine + ATP → 5-amino-1-(5-phospho-beta-D-ribosyl)imidazole + ADP + H+ + phosphate  (system)
   Genes: WP_005027022.1

5. amidophosphoribosyltransferase;phosphoribosylpyrophosphate amidotransferase, EC 2.4.2.14
   5-phospho-beta-D-ribosylamine + L-glutamate + diphosphate ⇌ L-glutamine + 5-phospho-alpha-D-ribose 1-diphosphate + H2O  (system)
   Genes: purF